Valine, leucine and isoleucine biosynthesis in Helicobacter pylori J166
Subsystem of 102611.3 (emmamglass/Bacterial_Pathogens_GENRE_Database), a genome-scale metabolic model of Helicobacter pylori J166. It holds 5 reactions and 1 gene.
The model file names no subsystems; reactions are grouped by the subsystem or pathway that their identifiers have in BiGG, VMH, KEGG or MetaCyc, so a group may be only a fragment of its pathway.
Identifiers like hpb:HELPY_0334 are KEGG genes, often of other species, which seem to stand in for this genome's matching genes.

1. (R)-2,3-Dihydroxy-3-methylbutanoate:NADP+ oxidoreductase (isomerizing) (rxn35351_c), EC 1.1.1.86
   (2S)-2-hydroxy-2-methyl-3-oxobutanoate + NADPH + H+ <=> (2R)-2,3-dihydroxy-3-methylbutanoate + NADP  (cytosol)
   Genes: hpb:HELPY_0334

2. (S)-2-Acetolactate methylmutase (rxn32500_c), EC 1.1.1.86, 5.4.99.3
   (2S)-2-hydroxy-2-methyl-3-oxobutanoate <=> 2-Oxo-3-hydroxyisovalerate  (cytosol)
   Genes: hpb:HELPY_0334

3. (R)-2,3-Dihydroxy-3-methylbutanoate:NADP+ oxidoreductase (rxn31783_c), EC 1.1.1.86
   NADP + 2,3-Dihydroxy-isovalerate <=> NADPH + H+ + 2-Oxo-3-hydroxyisovalerate  (cytosol)
   Genes: hpb:HELPY_0334

4. (S)-2-Aceto-2-hydroxybutanoate:NADP+ oxidoreductase (isomerizing) (rxn32798_c), EC 1.1.1.86, 5.4.99.3
   2-Aceto-2-hydroxybutanoate <=> (R)-3-Hydroxy-3-methyl-2-oxopentanoate  (cytosol)
   Genes: hpb:HELPY_0334

5. (R)-2,3-Dihydroxy-3-methylpentanoate:NADP+ oxidoreductase (rxn31982_c), EC 1.1.1.86
   2,3-Dihydroxy-3-methylvalerate + NADP <=> NADPH + H+ + (R)-3-Hydroxy-3-methyl-2-oxopentanoate  (cytosol)
   Genes: hpb:HELPY_0334